bin_176 (David-Lee86/min-com-choc): cardiolipin biosynthesis I
Organism: an organism or community that the file does not name
3 reactions and 4 genes.

1. 3-phosphatidyl-1'-glycerol-3'-phosphate synthase (PHOSPHAGLYPSYN-RXN)
   a CDP-diacylglycerol + sn-glycerol 3-phosphate → CMP + a phosphatidylglycerophosphate + H+  (cytosol)
   Genes: bin_176_contig14_11409_11885_+

2. PGP phosphatase (PGPPHOSPHA-RXN)
   a phosphatidylglycerophosphate + H2O → a phosphatidylglycerol + phosphate  (cytosol)

3. cardiolipin synthase (CARDIOLIPSYN-RXN)
   2 a phosphatidylglycerol → a cardiolipin + glycerol  (cytosol)
   Genes: (bin_176_contig5_4012_4164_+) or (bin_176_contig5_2695_3141_+) or (bin_176_contig5_3165_3935_+)